One subsystem of GCF_964065435.1_Pediococcus_parvulus_CIRM-BIA2501_protein_gapfilled_noO2_appliedMedium (Shinzen31/models_gapfilled), a genome-scale metabolic model of an organism or community that the file does not name: 11 reactions and 20 genes.
The model file names no subsystems; reactions are grouped by the subsystem or pathway that their identifiers have in BiGG, VMH, KEGG or MetaCyc, so a group may be only a fragment of its pathway.

1. D-glyceraldehyde-3-phosphate aldose-ketose-isomerase, EC 5.3.1.1
   Glyceraldehyde3-phosphate <=> Glycerone-phosphate  (cytosol)
   Genes: WP_057784283.1

2. 2-phospho-D-glycerate hydro-lyase (phosphoenolpyruvate-forming), EC 4.2.1.11
   2-Phospho-D-glycerate <=> H2O + Phosphoenolpyruvate  (cytosol)
   Genes: WP_057784285.1

3. Ethanol:NAD+ oxidoreductase, EC 1.1.1.1, 1.1.1.71
   Ethanol + NAD <=> Acetaldehyde + NADH + H+  (cytosol)
   Genes: WP_260274718.1 or WP_367365218.1 or WP_068807501.1

4. Salicin 6-phosphate glucohydrolase, EC 3.2.1.86
   H2O + Salicin-6P => Saligenin + beta-D-Glucose 6-phosphate  (cytosol)
   Genes: WP_367365135.1 or WP_057784065.1 or WP_367365175.1 or WP_367365126.1 or WP_068805696.1 or WP_057783358.1

5. beta-D-Glucose 6-phosphate ketol-isomerase, EC 5.3.1.9
   beta-D-Glucose 6-phosphate <=> D-fructose-6-phosphate  (cytosol)
   Genes: WP_367364977.1

6. Arbutin 6-phosphate glucohydrolase, EC 3.2.1.86
   H2O + Arbutin-6P => Quinol + beta-D-Glucose 6-phosphate  (cytosol)
   Genes: WP_367365135.1 or WP_057784065.1 or WP_367365175.1 or WP_367365126.1 or WP_068805696.1 or WP_057783358.1

7. (S)-Lactate:NAD+ oxidoreductase, EC 1.1.1.27
   NAD + L-Lactate <=> NADH + Pyruvate + H+  (cytosol)
   Genes: WP_367364973.1 or WP_367365034.1

8. ATP:pyruvate 2-O-phosphotransferase, EC 2.7.1.40
   ATP + Pyruvate => ADP + Phosphoenolpyruvate + H+  (cytosol)
   Genes: WP_260274483.1

9. 2-Phospho-D-glycerate 2,3-phosphomutase, EC 5.4.2.1, 5.4.2.11, 5.4.2.12
   2-Phospho-D-glycerate <=> 3-Phosphoglycerate  (cytosol)
   Genes: WP_057784533.1 or WP_057784028.1

10. ATP:3-phospho-D-glycerate 1-phosphotransferase, EC 2.7.2.3
   ATP + 3-Phosphoglycerate <=> 1,3-Bisphospho-D-glycerate + ADP  (cytosol)
   Genes: WP_057784281.1

11. D-Glyceraldehyde-3-phosphate:NAD+ oxidoreductase(phosphorylating), EC 1.2.1.12, 1.2.1.59
   NAD + Phosphate + Glyceraldehyde3-phosphate <=> NADH + H+ + 1,3-Bisphospho-D-glycerate  (cytosol)
   Genes: WP_057784279.1 or WP_260266821.1

Genes: WP_057784283.1, WP_057784281.1, WP_260274483.1, WP_057784285.1, WP_260274718.1, WP_367365218.1, WP_068807501.1, WP_367365135.1, WP_057784065.1, WP_367365175.1, WP_367365126.1, WP_068805696.1, WP_057783358.1, WP_367364973.1, WP_367365034.1, WP_367364977.1, WP_057784533.1, WP_057784028.1, WP_057784279.1, WP_260266821.1

Subsystem: Glycolysis / Gluconeogenesis